# 2-Oxocarboxylic acid metabolism - Cyanobacterium sp. DS4
KEGG pathway cyd01210
Organism: Cyanobacterium sp. DS4 (Prokaryotes > Bacteria > Cyanobacteriota > Cyanobacterium)
Projected from a reference pathway through KEGG orthologs, so not all of it need apply to this organism.
Only part of this genome's gene assignments is listed here.
Class: Pathway map

[Valine/isoleucine biosynthesis, pyruvate => valine / 2-oxobutanoate => isoleucine (module M00019, complete in this genome)]
(1) Pyruvate => (S)-2-Acetolactate. (S)-2-Acetolactate + CO2 <=> 2 Pyruvate (R00226, EC 2.2.1.6). Catalysed by acetolactate synthase I/III small subunit: ilvN (Dongsha4_00945).
(2) (S)-2-Acetolactate <=> 3-Hydroxy-3-methyl-2-oxobutanoic acid (R05071, EC 1.1.1.86). Catalysed by ketol-acid reductoisomerase: ilvC (Dongsha4_14580).
(3) 3-Hydroxy-3-methyl-2-oxobutanoic acid => (R)-2,3-Dihydroxy-3-methylbutanoate. (R)-2,3-Dihydroxy-3-methylbutanoate + NADP+ <=> 3-Hydroxy-3-methyl-2-oxobutanoic acid + NADPH + H+ (R04440, EC 1.1.1.86). Catalysed by ketol-acid reductoisomerase: ilvC.
Alternative to steps 2-3: (S)-2-Acetolactate => (R)-2,3-Dihydroxy-3-methylbutanoate. (R)-2,3-Dihydroxy-3-methylbutanoate + NADP+ <=> (S)-2-Acetolactate + NADPH + H+ (R04439, EC 1.1.1.86). Catalysed by ketol-acid reductoisomerase: ilvC.
(4) (R)-2,3-Dihydroxy-3-methylbutanoate => 3-Methyl-2-oxobutanoic acid. (R)-2,3-Dihydroxy-3-methylbutanoate <=> 3-Methyl-2-oxobutanoic acid + H2O (R04441, EC 4.2.1.9). Catalysed by dihydroxy-acid dehydratase: ilvD (Dongsha4_13575).
(5) 3-Methyl-2-oxobutanoic acid <=> L-Valine. Reaction R01214.
(6) New starting compound: 2-Oxobutanoate => (S)-2-Aceto-2-hydroxybutanoate. Pyruvate + 2-Oxobutanoate <=> (S)-2-Aceto-2-hydroxybutanoate + CO2 (R08648, EC 2.2.1.6). Catalysed by acetolactate synthase I/III small subunit: ilvN.
(7) (S)-2-Aceto-2-hydroxybutanoate <=> (R)-3-Hydroxy-3-methyl-2-oxopentanoate (R05069, EC 1.1.1.86). Catalysed by ketol-acid reductoisomerase: ilvC.
(8) (R)-3-Hydroxy-3-methyl-2-oxopentanoate => (R)-2,3-Dihydroxy-3-methylpentanoate. (R)-2,3-Dihydroxy-3-methylpentanoate + NADP+ <=> (R)-3-Hydroxy-3-methyl-2-oxopentanoate + NADPH + H+ (R05068, EC 1.1.1.86). Catalysed by ketol-acid reductoisomerase: ilvC.
(9) (R)-2,3-Dihydroxy-3-methylpentanoate => (S)-3-Methyl-2-oxopentanoic acid. (R)-2,3-Dihydroxy-3-methylpentanoate <=> (S)-3-Methyl-2-oxopentanoic acid + H2O (R05070, EC 4.2.1.9). Catalysed by dihydroxy-acid dehydratase: ilvD.
(10) (S)-3-Methyl-2-oxopentanoic acid <=> L-Isoleucine. Reaction R02199.

[Citrate cycle, first carbon oxidation, oxaloacetate => 2-oxoglutarate (module M00010, complete in this genome)]
(1) Oxaloacetate + Acetyl-CoA => Citrate. Reaction R00351.
(2) Citrate => Isocitrate. Citrate <=> cis-Aconitate + H2O (R01325, EC 4.2.1.3). Catalysed by aconitate hydratase 2 / 2-methylisocitrate dehydratase: acnB (Dongsha4_04185). Then: Isocitrate <=> cis-Aconitate + H2O (R01900, EC 4.2.1.3). Catalysed by aconitate hydratase 2 / 2-methylisocitrate dehydratase: acnB. Alternatively: Citrate <=> Isocitrate (R01324, EC 4.2.1.3). Catalysed by aconitate hydratase 2 / 2-methylisocitrate dehydratase: acnB.
(3) Isocitrate => 2-Oxoglutarate. Reaction R01899 then R00268 or R00267 or R00709.

[Leucine biosynthesis, 2-oxoisovalerate => 2-oxoisocaproate (module M00432, complete in this genome)]
(1) 3-Methyl-2-oxobutanoic acid + Acetyl-CoA => alpha-Isopropylmalate. Reaction R01213.
(2) alpha-Isopropylmalate => (2R,3S)-3-Isopropylmalate. alpha-Isopropylmalate <=> 2-Isopropylmaleate + H2O (R03968, EC 4.2.1.33). Catalysed by 3-isopropylmalate/(R)-2-methylmalate dehydratase large subunit: leuC (Dongsha4_06615); 3-isopropylmalate/(R)-2-methylmalate dehydratase small subunit: leuD (Dongsha4_11580). Then: (2R,3S)-3-Isopropylmalate <=> 2-Isopropylmaleate + H2O (R04001, EC 4.2.1.33). Catalysed by 3-isopropylmalate/(R)-2-methylmalate dehydratase large subunit: leuC; 3-isopropylmalate/(R)-2-methylmalate dehydratase small subunit: leuD.
(3) (2R,3S)-3-Isopropylmalate => 4-Methyl-2-oxopentanoate. (2R,3S)-3-Isopropylmalate + NAD+ <=> (2S)-2-Isopropyl-3-oxosuccinate + NADH + H+ (R04426, EC 1.1.1.85). Catalysed by 3-isopropylmalate dehydrogenase: leuB (Dongsha4_15980). Then: 4-Methyl-2-oxopentanoate + CO2 <=> (2S)-2-Isopropyl-3-oxosuccinate (R01652). Non-enzymatic.

[Isoleucine biosynthesis, pyruvate => 2-oxobutanoate (module M00535, partly present)]
(1) Pyruvate => (R)-2-Methylmalate. Reaction R07399.
(2) (R)-2-Methylmalate => 2-Methylmaleate. (R)-2-Methylmalate <=> 2-Methylmaleate + H2O (R03896, EC 4.2.1.35). Catalysed by 3-isopropylmalate/(R)-2-methylmalate dehydratase large subunit: leuC; 3-isopropylmalate/(R)-2-methylmalate dehydratase small subunit: leuD.
(3) 2-Methylmaleate => D-erythro-3-Methylmalate. 2-Methylmaleate + H2O <=> D-erythro-3-Methylmalate (R03898, EC 4.2.1.35). Catalysed by 3-isopropylmalate/(R)-2-methylmalate dehydratase large subunit: leuC; 3-isopropylmalate/(R)-2-methylmalate dehydratase small subunit: leuD.
(4) D-erythro-3-Methylmalate => 2-Oxobutanoate. 2-Oxobutanoate + CO2 + NADH + H+ <=> D-erythro-3-Methylmalate + NAD+ (R00994, EC 1.1.1.85). Catalysed by 3-isopropylmalate dehydrogenase: leuB.

[Further reactions]
N-Acetyl-L-glutamate => N-Acetyl-L-glutamate 5-phosphate. ATP + N-Acetyl-L-glutamate <=> ADP + N-Acetyl-L-glutamate 5-phosphate (R02649, EC 2.7.2.8). Catalysed by acetylglutamate kinase: argB (Dongsha4_10045).
N-Acetyl-L-glutamate 5-phosphate => N-Acetyl-L-glutamate 5-semialdehyde. N-Acetyl-L-glutamate 5-semialdehyde + Orthophosphate + NADP+ <=> N-Acetyl-L-glutamate 5-phosphate + NADPH + H+ (R03443, EC 1.2.1.38). Catalysed by N-acetyl-gamma-glutamyl-phosphate reductase: argC (Dongsha4_10795).
2-Oxoglutarate => Succinyl-CoA. 2-Oxoglutarate + CoA + NAD+ <=> Succinyl-CoA + CO2 + NADH + H+ (R08549, EC 1.2.1.105). Catalysed by dihydrolipoyl dehydrogenase: lpdA (Dongsha4_12015).
2-Oxoadipate => Glutaryl-CoA. 2-Oxoadipate + CoA + NAD+ <=> Glutaryl-CoA + CO2 + NADH + H+ (R01933, EC 1.2.1.-). Catalysed by dihydrolipoyl dehydrogenase: lpdA.
Pyruvate => Acetyl-CoA. Pyruvate + CoA + NAD+ <=> Acetyl-CoA + CO2 + NADH + H+ (R00209, EC 1.2.1.104). Catalysed by pyruvate dehydrogenase E1 component subunit alpha: pdhA (Dongsha4_06965); dihydrolipoyl dehydrogenase: lpdA.
3-Methyl-2-oxobutanoic acid => 2-Methylpropanoyl-CoA. 3-Methyl-2-oxobutanoic acid + CoA + NAD+ <=> 2-Methylpropanoyl-CoA + CO2 + NADH + H+ (R01210, EC 1.2.1.25). Catalysed by dihydrolipoyl dehydrogenase: lpdA.
(S)-3-Methyl-2-oxopentanoic acid => (S)-2-Methylbutanoyl-CoA. (S)-3-Methyl-2-oxopentanoic acid + CoA + NAD+ <=> (S)-2-Methylbutanoyl-CoA + CO2 + NADH + H+ (R03171, EC 1.2.1.25). Catalysed by dihydrolipoyl dehydrogenase: lpdA.
alpha-Isopropylmalate => (2R,3S)-3-Isopropylmalate. (2R,3S)-3-Isopropylmalate <=> alpha-Isopropylmalate (R10170, EC 4.2.1.33). Catalysed by 3-isopropylmalate/(R)-2-methylmalate dehydratase large subunit: leuC; 3-isopropylmalate/(R)-2-methylmalate dehydratase small subunit: leuD.
(2R,3S)-3-Isopropylmalate => 4-Methyl-2-oxopentanoate. (2R,3S)-3-Isopropylmalate + NAD+ <=> 4-Methyl-2-oxopentanoate + CO2 + NADH + H+ (R10052, EC 1.1.1.85). Catalysed by 3-isopropylmalate dehydrogenase: leuB.
4-Methyl-2-oxopentanoate => 3-Methylbutanoyl-CoA. 4-Methyl-2-oxopentanoate + CoA + NAD+ <=> 3-Methylbutanoyl-CoA + CO2 + NADH + H+ (R01651, EC 1.2.1.25). Catalysed by dihydrolipoyl dehydrogenase: lpdA.
2-(2'-Methylthio)ethylmalic acid <=> 3-(2'-Methylthio)ethylmalic acid (R08620, EC 4.2.1.170). Catalysed by 3-isopropylmalate/(R)-2-methylmalate dehydratase large subunit: leuC.
2-(3'-Methylthio)propylmalic acid <=> 3-(3'-Methylthio)propylmalic acid (R08624, EC 4.2.1.170). Catalysed by 3-isopropylmalate/(R)-2-methylmalate dehydratase large subunit: leuC.
2-(4'-Methylthio)butylmalic acid <=> 3-(4'-Methylthio)butylmalic acid (R08628, EC 4.2.1.170). Catalysed by 3-isopropylmalate/(R)-2-methylmalate dehydratase large subunit: leuC.
2-(5'-Methylthio)pentylmalic acid <=> 3-(5'-Methylthio)pentylmalic acid (R08634, EC 4.2.1.170). Catalysed by 3-isopropylmalate/(R)-2-methylmalate dehydratase large subunit: leuC.
2-(6'-Methylthio)hexylmalic acid <=> 3-(6'-Methylthio)hexylmalic acid (R08641, EC 4.2.1.170). Catalysed by 3-isopropylmalate/(R)-2-methylmalate dehydratase large subunit: leuC.
2-(7'-Methylthio)heptylmalic acid <=> 3-(7'-Methylthio)heptylmalic acid (R08645, EC 4.2.1.170). Catalysed by 3-isopropylmalate/(R)-2-methylmalate dehydratase large subunit: leuC.

[Modules complete in this genome]
Valine/isoleucine biosynthesis, pyruvate => valine / 2-oxobutanoate => isoleucine (M00019)
Ornithine biosynthesis, glutamate => ornithine (M00028)
Citrate cycle, first carbon oxidation, oxaloacetate => 2-oxoglutarate (M00010)
Leucine biosynthesis, 2-oxoisovalerate => 2-oxoisocaproate (M00432)
